Path2Models BMID000000142336: Pyrimidine metabolism
Organism: Anaerobaculum mobile (strain ATCC BAA-54 / DSM 13181 / NGA)
62 reactions and 36 genes.
The model assigns no subsystems; reactions are grouped by the KEGG pathway of their KEGG reaction, so a group may be only a fragment of its pathway. Arrows are two-way because the pipeline did not curate directions.

1. ATP:UMP phosphotransferase (MNXR56029_i), EC 2.7.4.14, 2.7.4.22, 2.7.4.25, 2.7.4.4
   UDP + ADP ⇌ ATP + UMP(2-)  (intracellular)
   Genes: Anamo_1419 or Anamo_0959

2. UMP:diphosphate phospho-alpha-D-ribosyltransferase (MNXR56037_i), EC 2.4.2.9
   uracil + 5-phosphoribosyl diphosphate ⇌ diphosphate(3-) + UMP(2-)  (intracellular)
   Genes: Anamo_0623 or Anamo_0758

3. Orotidine-5'-phosphate:diphosphate phospho-alpha-D-ribosyl-transferase (MNXR55810_i), EC 2.4.2.10
   orotate + 5-phosphoribosyl diphosphate ⇌ diphosphate(3-) + orotidine 5'-phosphate(3-)  (intracellular)
   Genes: Anamo_0629

4. orotidine-5'-phosphate carboxy-lyase (UMP-forming) (MNXR3967_i), EC 4.1.1.23
   H(+) + orotidine 5'-phosphate(3-) ⇌ CO(2) + UMP(2-)  (intracellular)
   Genes: Anamo_0628

5. ATP:uridine 5'-phosphotransferase (MNXR5306_i), EC 2.7.1.48
   H(+) + ADP + UMP(2-) ⇌ uridine + ATP  (intracellular)
   Genes: Anamo_1657

6. UTP:uridine 5'-phosphotransferase (MNXR59210_i), EC 2.7.1.48
   2 H(+) + UDP + UMP(2-) ⇌ UTP (3-) + uridine  (intracellular)
   Genes: Anamo_1657

7. GTP:uridine 5'-phosphotransferase (MNXR56043_i), EC 2.7.1.48
   H(+) + uridine + GTP ⇌ H(+) + GDP(2-) + UMP(2-)  (intracellular)
   Genes: Anamo_1657

8. GTP:cytidine 5'-phosphotransferase (MNXR55181_i), EC 2.7.1.-, 2.7.1.48
   H(+) + cytidine + GTP ⇌ H(+) + GDP(2-) + CMP  (intracellular)
   Genes: Anamo_1657

9. ITP:uridine 5'-phosphotransferase (MNXR56044_i), EC 2.7.1.48
   2 H(+) + UMP(2-) + IDP ⇌ uridine + ITP(3-)  (intracellular)
   Genes: Anamo_1657

10. ITP:cytidine 5'-phosphotransferase (MNXR59209_i), EC 2.7.1.48
   2 H(+) + CMP + IDP ⇌ cytidine + ITP(3-)  (intracellular)
   Genes: Anamo_1657

11. ATP:cytidine 5'-phosphotransferase (MNXR1376_i), EC 2.7.1.-, 2.7.1.48, 2.7.1.76
   H(+) + CMP + ADP ⇌ ATP + cytidine  (intracellular)
   Genes: Anamo_1657

12. UTP:cytidine 5'-phosphotransferase (MNXR59163_i), EC 2.7.1.48
   2 H(+) + UDP + CMP ⇌ UTP (3-) + cytidine  (intracellular)
   Genes: Anamo_1657

13. dATP:cytidine 5'-phosphotransferase (MNXR59265_i), EC 2.7.1.48
   H(+) + CMP + dADP ⇌ dATP + cytidine  (intracellular)
   Genes: Anamo_1657

14. dGTP:cytidine 5'-phosphotransferase (MNXR59318_i), EC 2.7.1.48
   2 H(+) + CMP + dGDP ⇌ cytidine + dGTP(3-)  (intracellular)
   Genes: Anamo_1657

15. dTTP:cytidine 5'-phosphotransferase (MNXR59319_i), EC 2.7.1.48
   2 H(+) + dTDP + CMP ⇌ cytidine + dTTP(3-)  (intracellular)
   Genes: Anamo_1657

16. dCTP:cytidine 5'-phosphotransferase (MNXR59359_i), EC 2.7.1.48
   2 H(+) + CMP + dCDP ⇌ cytidine + dCTP(3-)  (intracellular)
   Genes: Anamo_1657

17. dUTP:cytidine 5'-phosphotransferase (MNXR59360_i), EC 2.7.1.48
   2 H(+) + CMP + dUDP ⇌ cytidine + dUTP(3-)  (intracellular)
   Genes: Anamo_1657

18. Cytidine-5'-monophosphate phosphohydrolase (MNXR3877_i), EC 3.1.3.1, 3.1.3.2, 3.1.3.5
   H2O + CMP ⇌ cytidine + phosphate  (intracellular)
   Genes: Anamo_1408

19. Cytidine aminohydrolase (MNXR1374_i), EC 3.5.4.5
   H(+) + H2O + cytidine ⇌ NH4(+) + uridine  (intracellular)
   Genes: Anamo_1491

20. CTP aminohydrolase (MNXR1476_i), EC 3.5.4.13
   H(+) + H2O + CTP(3-) ⇌ UTP (3-) + NH4(+)  (intracellular)
   Genes: Anamo_0208

21. UTP:ammonia ligase (ADP-forming) (MNXR1317_i), EC 6.3.4.2
   2 H(+) + CTP(3-) + ADP + phosphate ⇌ UTP (3-) + NH4(+) + ATP  (intracellular)
   Genes: Anamo_1517

22. dCTP aminohydrolase (MNXR1475_i), EC 3.5.4.13, 3.5.4.14
   H(+) + H2O + dCTP(3-) ⇌ NH4(+) + dUTP(3-)  (intracellular)
   Genes: Anamo_0208

23. dUTP:uridine 5'-phosphotransferase (MNXR59355_i), EC 2.7.1.48
   2 H(+) + dUDP + UMP(2-) ⇌ uridine + dUTP(3-)  (intracellular)
   Genes: Anamo_1657

24. 2'-Deoxyuridine 5'-triphosphate:oxydized-thioredoxin 2'-oxidoreductase (MNXR4651_i), EC 1.17.4.2
   thioredoxin disulfide + H2O + dUTP(3-) ⇌ UTP (3-) + thioredoxin  (intracellular)
   Genes: Anamo_0355

25. 2'-Deoxyuridine 5'-diphosphate:oxidized-thioredoxin 2'-oxidoreductase (MNXR55892_i), EC 1.17.4.1
   thioredoxin + UDP ⇌ thioredoxin disulfide + H2O + dUDP  (intracellular)
   Genes: Anamo_0380

26. ATP:dUMP phosphotransferase (MNXR56041_i), EC 2.7.4.14, 2.7.4.22, 2.7.4.25, 2.7.4.4, 2.7.4.9, 2.7.4.-
   dUDP + ADP ⇌ dUMP + ATP  (intracellular)
   Genes: Anamo_0638

27. 5,10-methylenetetrahydrofolate,NADPH:dUMP C-methyltransferase (MNXR16754_i), EC 2.1.1.148
   H(+) + (6R)-5,10-methylenetetrahydrofolate + dUMP + NADPH ⇌ dTMP + NADP(+) + (6S)-5,6,7,8-tetrahydrofolate  (intracellular)
   Genes: Anamo_0651

28. ATP:dTMP phosphotransferase (MNXR55303_i), EC 2.7.4.12, 2.7.4.9
   dTDP + ADP ⇌ dTMP + ATP  (intracellular)
   Genes: Anamo_0638

29. Thymidylate 5'-phosphohydrolase (MNXR3878_i), EC 3.1.3.35, 3.1.3.5
   H2O + dTMP ⇌ thymidine + phosphate  (intracellular)
   Genes: Anamo_1408

30. NADPH:oxidized-thioredoxin oxidoreductase (MNXR5117_i), EC 1.6.4.5, 1.8.1.9
   H(+) + thioredoxin disulfide + NADPH ⇌ thioredoxin + NADP(+)  (intracellular)
   Genes: Anamo_0654

31. 2'-Deoxyuridine 5'-triphosphate:oxydized-thioredoxin 2'-oxidoreductase (MNXR4649_i), EC 1.17.4.2
   thioredoxin + CTP(3-) ⇌ thioredoxin disulfide + H2O + dCTP(3-)  (intracellular)
   Genes: Anamo_0355

32. dCTP:uridine 5'-phosphotransferase (MNXR59354_i), EC 2.7.1.48
   2 H(+) + dCDP + UMP(2-) ⇌ uridine + dCTP(3-)  (intracellular)
   Genes: Anamo_1657

33. Deoxycytidine triphosphate:DNA deoxynucleotidyltransferase (DNA-directed) (MNXR14584_i), EC 2.7.7.7
   diphosphate(3-) + DNA ⇌ dCTP(3-) + DNA  (intracellular)
   Genes: Anamo_0002 or Anamo_0595 or Anamo_0661 or Anamo_0662 or Anamo_1444

34. deoxythymidine triphosphate:DNA deoxynucleotidyltransferase (DNA-directed) (MNXR14585_i), EC 2.7.7.7
   diphosphate(3-) + DNA ⇌ dTTP(3-) + DNA  (intracellular)
   Genes: Anamo_0002 or Anamo_0595 or Anamo_0661 or Anamo_0662 or Anamo_1444

35. dTTP:uridine 5'-phosphotransferase (MNXR59320_i), EC 2.7.1.48
   2 H(+) + dTDP + UMP(2-) ⇌ uridine + dTTP(3-)  (intracellular)
   Genes: Anamo_1657

36. dATP:uridine 5'-phosphotransferase (MNXR59266_i), EC 2.7.1.48
   H(+) + dADP + UMP(2-) ⇌ dATP + uridine  (intracellular)
   Genes: Anamo_1657

37. dGTP:uridine 5'-phosphotransferase (MNXR59295_i), EC 2.7.1.48
   2 H(+) + dGDP + UMP(2-) ⇌ uridine + dGTP(3-)  (intracellular)
   Genes: Anamo_1657

38. Uridine 5'-monophosphate phosphohydrolase (MNXR3875_i), EC 3.1.3.1, 3.1.3.2, 3.1.3.25, 3.1.3.31, 3.1.3.5, 3.1.4.16
   H2O + UMP(2-) ⇌ uridine + phosphate  (intracellular)
   Genes: Anamo_1408

39. 2'-Deoxycytidine diphosphate:oxidized-thioredoxin 2'-oxidoreductase (MNXR55890_i), EC 1.17.4.1
   thioredoxin + CDP ⇌ thioredoxin disulfide + H2O + dCDP  (intracellular)
   Genes: Anamo_0380

40. ATP:dCMP phosphotransferase (MNXR55188_i), EC 2.7.4.14, 2.7.4.25, 2.7.4.-
   dCDP + ADP ⇌ dCMP(2-) + ATP  (intracellular)
   Genes: Anamo_0959

41. 2'-Deoxycytidine 5'-monophosphate phosphohydrolase (MNXR3876_i), EC 3.1.3.-, 3.1.3.5
   H2O + dCMP(2-) ⇌ 2'-deoxycytidine + phosphate  (intracellular)
   Genes: Anamo_1408

42. Deoxycytidine aminohydrolase (MNXR1478_i), EC 3.5.4.14, 3.5.4.5
   H(+) + H2O + 2'-deoxycytidine ⇌ NH4(+) + 2'-deoxyuridine  (intracellular)
   Genes: Anamo_1491

43. deoxyuridine:orthophosphate 2-deoxy-D-ribosyltransferase (MNXR1813_i), EC 2.4.2.1, 2.4.2.2, 2.4.2.23, 2.4.2.4
   2'-deoxyuridine + phosphate ⇌ uracil + 2-deoxy-alpha-D-ribose 1-phosphate(2-)  (intracellular)
   Genes: Anamo_0794

44. dCDP nucleotidohydrolase (MNXR55753_i), EC 3.6.1.12, 3.6.1.15, 3.6.1.19, 3.6.1.6, 3.6.1.9
   H2O + dCDP ⇌ H(+) + dCMP(2-) + phosphate  (intracellular)
   Genes: Anamo_0959

45. dUTP nucleotidohydrolase (MNXR1816_i), EC 3.6.1.19, 3.6.1.23
   H2O + dUTP(3-) ⇌ H(+) + diphosphate(3-) + dUMP  (intracellular)
   Genes: Anamo_0605 or Anamo_1714

46. UTP:RNA uridylyltransferase (MNXR59158_i), EC 2.7.7.48, 2.7.7.52, 2.7.7.6
   diphosphate(3-) + A 3'-phosphopolynucleotide ⇌ UTP (3-) + A 3'-phosphopolynucleotide  (intracellular)
   Genes: Anamo_0466 or Anamo_0467 or Anamo_0503 or Anamo_0953

47. polyribonucleotide:phosphate uridylyltransferase (MNXR59153_i), EC 2.7.7.8
   UDP + A 3'-phosphopolynucleotide ⇌ A 3'-phosphopolynucleotide + phosphate  (intracellular)
   Genes: Anamo_0604

48. CTP:RNA cytidylyltransferase (DNA-directed) (MNXR59157_i), EC 2.7.7.48, 2.7.7.6
   A 3'-phosphopolynucleotide + CTP(3-) ⇌ diphosphate(3-) + A 3'-phosphopolynucleotide  (intracellular)
   Genes: Anamo_0466 or Anamo_0467 or Anamo_0503 or Anamo_0953

49. polyribonucleotide:phosphate cytidylyltransferase (MNXR59155_i), EC 2.7.7.8
   CDP + A 3'-phosphopolynucleotide ⇌ A 3'-phosphopolynucleotide + phosphate  (intracellular)
   Genes: Anamo_0604

50. Uridine triphosphate pyrophosphohydrolase (MNXR3903_i), EC 3.1.3.31, 3.1.4.1, 3.6.1.19, 3.6.1.23, 3.6.1.8, 3.6.1.9
   H(+) + diphosphate(3-) + UMP(2-) ⇌ UTP (3-) + H2O  (intracellular)
   Genes: Anamo_1714

51. UTP:L-glutamine amido-ligase (ADP-forming) (MNXR32700_i), EC 6.3.4.2
   2 H(+) + CTP(3-) + ADP + L-glutamate + phosphate ⇌ UTP (3-) + H2O + ATP + L-glutamine zwitterion  (intracellular)
   Genes: Anamo_1517

52. hydrogen-carbonate:L-glutamine amido-ligase (ADP-forming, carbamate-phosphorylating) (MNXR33037_i), EC 6.3.5.5
   H2O + 2 ATP + L-glutamine zwitterion + bicarbonate ⇌ 2 H(+) + carbamoyl phosphate(2-) + 2 ADP + L-glutamate + phosphate  (intracellular)
   Genes: Anamo_0537 or Anamo_1074

53. carbamoyl-phosphate:L-aspartate carbamoyltransferase (MNXR856_i), EC 2.1.3.2
   H(+) + N-carbamoyl-L-aspartate(2-) + phosphate ⇌ carbamoyl phosphate(2-) + L-aspartate(1-)  (intracellular)
   Genes: Anamo_0624

54. Cytidine:orthophosphate alpha-D-ribosyltransferase (MNXR4547_i), EC 2.4.2.2
   cytidine + phosphate ⇌ alpha-D-ribose 1-phosphate(2-) + cytosine  (intracellular)
   Genes: Anamo_1465

55. Cytidine ribohydrolase (MNXR57736_i), EC 3.2.2.1, 3.2.2.3, 3.2.2.8
   H2O + cytidine ⇌ beta-D-ribose + cytosine  (intracellular)
   Genes: Anamo_1465

56. (S)-dihydroorotate:fumarate oxidoreductase (MNXR9364_i), EC 1.3.98.1
   orotate + succinate(2-) ⇌ (S)-dihydroorotate + fumarate(2-)  (intracellular)
   Genes: Anamo_0627

57. (S)-dihydroorotate amidohydrolase (MNXR1576_i), EC 3.5.2.3
   H2O + (S)-dihydroorotate ⇌ H(+) + N-carbamoyl-L-aspartate(2-)  (intracellular)
   Genes: Anamo_0625

58. (S)-dihydroorotate:quinone oxidoreductase (MNXR59294_i), EC 1.3.5.2
   orotate + a quinol ⇌ a quinone + (S)-dihydroorotate  (intracellular)
   Genes: Anamo_0627

59. (S)-dihydroorotate:NAD+ oxidoreductase (MNXR5700_i), EC 1.3.1.14, 1.3.3.2, 1.3.99.11
   H(+) + NADH(2-) + orotate ⇌ (S)-dihydroorotate + NAD(+)  (intracellular)
   Genes: Anamo_0627

60. 5,6-Dihydrouracil amidohydrolase (MNXR1580_i), EC 3.5.2.2
   H2O + 5,6-dihydrouracil ⇌ H(+) + N-carbamoyl-beta-alaninate  (intracellular)
   Genes: Anamo_1894

61. ATP:CMP phosphotransferase (MNXR55182_i), EC 2.7.4.14, 2.7.4.25, 2.7.4.3
   CDP + ADP ⇌ ATP + CMP  (intracellular)
   Genes: Anamo_0959

62. 5,6-Dihydrothymine amidohydrolase (MNXR55230_i), EC 3.5.2.2
   H2O + 5,6-dihydrothymine ⇌ H(+) + 3-ureido-isobutyrate  (intracellular)
   Genes: Anamo_1894

Genes: Anamo_0380, Anamo_1419, Anamo_0959, Anamo_0651, Anamo_0537, Anamo_1074, Anamo_0624, Anamo_0625, Anamo_0627, Anamo_0629, Anamo_0604, Anamo_0466, Anamo_0467, Anamo_0503, Anamo_0953, Anamo_0208, Anamo_1517, Anamo_0623, Anamo_0758, Anamo_1657, Anamo_1408, Anamo_1894, Anamo_1491, Anamo_1465, Anamo_0654, Anamo_0355, Anamo_0002, Anamo_0595, Anamo_0661, Anamo_0662, Anamo_1444, Anamo_0605, Anamo_1714, Anamo_0638, Anamo_0794, Anamo_0628